dimethyl sulfide biosynthesis from methionine in an organism or community that the file does not name
Subsystem of 374_genome (pavan-kumar-s/community_modelling), a genome-scale metabolic model of an organism or community that the file does not name. It holds 4 reactions and 2 genes.

1. L-methionine methanethiol-lyase (deaminating;2-oxobutanoate-forming), EC 4.4.1.11
   H2O + L-Methionine => NH3 + MTTL + 2-Oxobutyrate  (cytosol)
   Genes: NODE_2_359248_357947 or NODE_2_208191_206938

2. Selenomethionine methanethiol-lyase (deaminating), EC 4.4.1.11
   H2O + Selenomethionine <=> NH3 + 2-Oxobutyrate + Methaneselenol  (cytosol)
   Genes: NODE_2_359248_357947 or NODE_2_208191_206938

3. L-methionine methanethiol-lyase, EC 4.4.1.11
   L-Methionine <=> MTTL + 2-Aminobut-2-enoate  (cytosol)
   Genes: NODE_2_359248_357947 or NODE_2_208191_206938

4. 2-Aminobut-2-enoate aminohydrolase (spontaneous), EC 4.4.1.2
   H2O + 2-Aminobut-2-enoate => NH3 + 2-Oxobutyrate  (cytosol)
   Genes: NODE_2_359248_357947 or NODE_2_208191_206938

Genes: NODE_2_359248_357947, NODE_2_208191_206938